De Novo Triacylglycerol Biosynthesis TG(22:0/16:0/17:0) (SMP0026627, PW027502)

Organism: Homo sapiens
Category: Metabolic

Summary:
A triglyceride (TG, triacylglycerol, TAG, or triacylglyceride) is an ester derived from glycerol and three fatty acids. Triglycerides are the main constituents of body fat in humans and other animals, as well as vegetable fat. They are also present in the blood to enable the bidirectional transference of adipose fat and blood glucose from the liver, and are a major component of human skin oils. (Wikipedia) De novo biosynthesis of triglycerides is also known as the phosphatidic acid pathway, and it is mainly associated with the liver and adipose tissue. All membrane-localized enzymes are coloured dark green in the image. First, dihydroxyacetone phosphate (or glycerone phosphate) from glycolysis is used by the cytosolic enzyme glycerol-3-phosphate dehydrogenase [NAD(+)] to synthesize sn-glycerol 3-phosphate. Second, the mitochondrial outer membrane enzyme glycerol-3-phosphate acyltransferase esterifies an acyl-group to the sn-1 position of sn-glycerol 3-phosphate to form 1-acyl-sn-glycerol 3-phosphate (lysophosphatidic acid or LPA). The next three steps are localized to the endoplasmic reticulum membrane. The enzyme 1-acyl-sn-glycerol-3-phosphate acyltransferase converts LPA into phosphatidic acid (1,2-diacyl-sn-glycerol 3-phosphate) by esterifying an acyl-group to the sn-2 position of the glycerol backbone. Next, magnesium-dependent phosphatidate phosphatase catalyzes the conversion of phosphatidic acid into diacylglycerol. Last, the enzyme diacylglycerol O-acyltransferase synthesizes triacylglycerol from diacylglycerol and a fatty acyl-CoA.

Proteins:
Glycerol-3-phosphate acyltransferase 1, mitochondrial (GPAM, Q9HCL2); Glycerol-3-phosphate dehydrogenase [NAD(+)], cytoplasmic (GPD1, P21695); 1-acyl-sn-glycerol-3-phosphate acyltransferase alpha (AGPAT1, Q99943); Diacylglycerol O-acyltransferase 1 (DGAT1, O75907); Phosphatidate phosphatase LPIN1 (LPIN1, Q14693)

Metabolites:
Coenzyme A; DG(22:0/16:0/0:0); Dihydroxyacetone phosphate; Docosanoyl-CoA; Glycerol 3-phosphate; Heptadecanoyl-CoA; Hydrogen Ion; LPA(22:0/0:0); NAD; NADH; PA(22:0/16:0); Palmityl-CoA; Phosphate; TG(22:0/16:0/17:0); Water

Reactions and transport:
1. NADH + Dihydroxyacetone phosphate + Hydrogen Ion => NAD + Glycerol 3-phosphate; enzyme: Glycerol-3-phosphate dehydrogenase [NAD(+)], cytoplasmic (GPD1)
2. Docosanoyl-CoA + Glycerol 3-phosphate => Coenzyme A + LPA(22:0/0:0); enzyme: Glycerol-3-phosphate acyltransferase 1, mitochondrial (GPAM)
3. Palmityl-CoA + LPA(22:0/0:0) => Coenzyme A + PA(22:0/16:0); enzyme: 1-acyl-sn-glycerol-3-phosphate acyltransferase alpha (AGPAT1)
4. Water + PA(22:0/16:0) => DG(22:0/16:0/0:0) + Phosphate; enzyme: Phosphatidate phosphatase LPIN1 (LPIN1)
5. DG(22:0/16:0/0:0) + Heptadecanoyl-CoA => Coenzyme A + TG(22:0/16:0/17:0); enzyme: Diacylglycerol O-acyltransferase 1 (DGAT1)

Linked pathways:
Glycolysis via Dihydroxyacetone phosphate

References:
PMID 18238778, PMID 21873652, PMID 16214399, PMID 8944226, PMID 24549054, PMID 7772607, PMID 14702039, PMID 17974005